AGORA2 Campylobacter jejuni subsp jejuni 1854: Flavonoid, isoflavonoid, and polyphenol metabolism
Organism: Campylobacter jejuni subsp jejuni 1854
15 reactions and 9 genes.

- gamma-Coniceine + Nicotinamide adenine dinucleotide phosphate - reduced <-> Coniine + Nicotinamide adenine dinucleotide phosphate in the cytosol. Gamma-Coniceine reductase, encoded by WP_002856406.1.
- Caffeoyl-CoA + Pelargonidin 3,5-di-beta-D-glucoside <-> Coenzyme A + proton + Pelargonidin 3-glucoside 5-caffeoylglucoside in the cytosol. hydroxycinnamoyl-CoA:anthocyanidin 3,5-diglucoside 5-O-glucoside-6-O-hydroxycinnamoyltransferase, encoded by CJE77_RS07805.
- Caffeoyl-CoA + Delphinidin 3,5-diglucoside <-> Coenzyme A + Delphinidin 3-glucoside 5-caffoyl-glucoside + proton in the cytosol. hydroxycinnamoyl-CoA:anthocyanidin 3,5-diglucoside 5-O-glucoside-6-O-hydroxycinnamoyltransferase, encoded by CJE77_RS07805.
- 4-coumaroyl-CoA(4-) + Pelargonidin 3,5-di-beta-D-glucoside <-> Pelargonidin 3-O-beta-D-glucoside 5-O-(6-coumaroyl-beta-D-glucoside) + Coenzyme A in the cytosol. hydroxycinnamoyl-CoA:anthocyanidin 3,5-diglucoside 5-O-glucoside-6-O-hydroxycinnamoyltransferase, encoded by CJE77_RS07805.
- 4-coumaroyl-CoA(4-) + Delphinidin 3,5-diglucoside <-> Delphinidin 3-O-beta-D-glucoside 5-O-(6-coumaroyl-beta-D-glucoside) + Coenzyme A in the cytosol. hydroxycinnamoyl-CoA:anthocyanidin 3,5-diglucoside 5-O-glucoside-6-O-hydroxycinnamoyltransferase, encoded by CJE77_RS07805.
- Caffeoyl-CoA + Cyanin <-> Cyanidin 3-glucoside 5-caffeoylglucoside + Coenzyme A + proton in the cytosol. hydroxycinnamoyl-CoA:anthocyanidin 3,5-diglucoside 5-O-glucoside-6-O-hydroxycinnamoyltransferase, encoded by CJE77_RS07805.
- 4-coumaroyl-CoA(4-) + Cyanin <-> Cyanidin 3-O-beta-D-glucoside 5-O-(6-coumaroyl-beta-D-glucoside) + Coenzyme A in the cytosol. hydroxycinnamoyl-CoA:anthocyanidin 3,5-diglucoside 5-O-glucoside-6-O-hydroxycinnamoyltransferase, encoded by CJE77_RS07805.
- anthranilate + Malonyl-CoA <-> Coenzyme A + N-Malonylanthranilate in the cytosol. Malonyl-CoA:anthranilate N-malonyltransferase, encoded by CJE77_RS02210.
- 16-Methoxy-2,3-dihydro-3-hydroxytabersonine + S-Adenosyl-L-methionine <-> S-Adenosyl-L-homocysteine + Deacetoxyvindoline + proton in the cytosol. S-adenosyl-L-methionine:16-methoxy-2,3-dihydro-3-hydroxytabersonine N-methyltransferase, encoded by CJE77_RS07880 or WP_002783229.1.
- S-Adenosyl-L-methionine + Apigenin <-> Acacetin + S-Adenosyl-L-homocysteine + proton in the cytosol. S-Adenosyl-L-methionine:5,7,4-trihydroxyflavone 4-O-methyltransferase, encoded by CJE77_RS07075.
- Nicotinamide adenine dinucleotide + (R)-Mandelate <-> Benzoylformate + proton + Nicotinamide adenine dinucleotide - reduced in the cytosol. (R)-mandelate:NAD+ 2-oxidoreductase, encoded by WP_002853704.1 or CJE77_RS06060.
- Water + Nicotinamide adenine dinucleotide + (R)-(+)-Citronellal <-> Citronellate + 2 proton + Nicotinamide adenine dinucleotide - reduced in the cytosol. (R)-(+)-Citronellal:NAD+ Oxidoreductase, encoded by CJE77_RS06060 or WP_002853704.1.
- Water + Nicotinamide adenine dinucleotide + (S)-3,7-Dimethyloct-6-enal <-> Citronellate + 2 proton + Nicotinamide adenine dinucleotide - reduced in the cytosol. (S)-(-)-Citronellal:NAD+ Oxidoreductase, encoded by WP_002853704.1 or CJE77_RS06060.
- Violaxanthin <-> Neoxanthin in the cytosol. violaxanthin-neoxanthin isomerase (epoxide-opening), encoded by WP_002852934.1.
- 9-cis-Neoxanthin <-> 9-cis-Violaxanthin in the cytosol. violaxanthin-neoxanthin isomerase (epoxide-opening), encoded by WP_002852934.1.